A KEGG organism pathway
Organism: Vibrio gazogenes (Prokaryotes > Bacteria > other Gammaproteobacteria > Vibrio) (part 3 of 3)
Projected from a reference pathway through KEGG orthologs, so not all of it need apply to this organism.

[Further reactions]
ATP + Glycerol <=> ADP + sn-Glycerol 3-phosphate (R00847, EC 2.7.1.30). Catalysed by glycerol kinase: BSQ33_20030.
CDP-diacylglycerol <=> Phosphatidylserine. CDP-diacylglycerol + L-Serine <=> CMP + Phosphatidylserine (R01800, EC 2.7.8.8). Catalysed by CDP-diacylglycerol---serine O-phosphatidyltransferase: pssA (BSQ33_07335).
Phosphatidylserine <=> Phosphatidylethanolamine. Phosphatidylserine <=> Phosphatidylethanolamine + CO2 (R02055, EC 4.1.1.65). Catalysed by phosphatidylserine decarboxylase: BSQ33_07190.
Phosphatidate <=> CDP-diacylglycerol. CTP + Phosphatidate <=> Diphosphate + CDP-diacylglycerol (R01799, EC 2.7.7.41). Catalysed by phosphatidate cytidylyltransferase: BSQ33_04740.
Phosphatidate <=> 1-Acyl-sn-glycerol 3-phosphate. Phosphatidate + CoA <=> 1-Acyl-sn-glycerol 3-phosphate + Acyl-CoA (R02241, EC 2.3.1.51). Catalysed by 1-acyl-sn-glycerol-3-phosphate acyltransferase: BSQ33_10980.
1,2-Diacyl-sn-glycerol <=> Phosphatidate. ATP + 1,2-Diacyl-sn-glycerol <=> ADP + Phosphatidate (R02240, EC 2.7.1.107). Catalysed by diacylglycerol kinase (ATP): BSQ33_08070, BSQ33_20535.
Phosphatidylcholine <=> (9Z,12Z,15Z)-Octadecatrienoic acid. Phosphatidylcholine + H2O <=> 1-Acyl-sn-glycero-3-phosphocholine + (9Z,12Z,15Z)-Octadecatrienoic acid (R07859, EC 3.1.1.4). Catalysed by phospholipase A1/A2: BSQ33_06840.
Phosphatidylcholine <=> (9Z,12Z,15Z)-Octadecatrienoic acid. Phosphatidylcholine + H2O <=> 2-Acyl-sn-glycero-3-phosphocholine + (9Z,12Z,15Z)-Octadecatrienoic acid (R07860, EC 3.1.1.32). Catalysed by phospholipase A1/A2: BSQ33_06840.
ADP <=> ATP. ATP + NDP <=> ADP + Nucleoside triphosphate (R00331, EC 2.7.4.6). Catalysed by nucleoside-diphosphate kinase: BSQ33_12610.
L-Glutamate 5-semialdehyde <=> L-Glutamyl 5-phosphate. L-Glutamate 5-semialdehyde + Orthophosphate + NADP+ <=> L-Glutamyl 5-phosphate + NADPH + H+ (R03313, EC 1.2.1.41). Catalysed by glutamate-5-semialdehyde dehydrogenase: BSQ33_04825.
N-Acetyl-L-glutamate 5-semialdehyde <=> N-Acetyl-L-glutamate 5-phosphate. N-Acetyl-L-glutamate 5-semialdehyde + Orthophosphate + NADP+ <=> N-Acetyl-L-glutamate 5-phosphate + NADPH + H+ (R03443, EC 1.2.1.38). Catalysed by N-acetyl-gamma-glutamyl-phosphate reductase: BSQ33_10280.
L-Ornithine <=> Putrescine. L-Ornithine <=> Putrescine + CO2 (R00670, EC 4.1.1.17). Catalysed by ornithine decarboxylase: BSQ33_20975.
S-Adenosylmethioninamine + Putrescine <=> Spermidine. S-Adenosylmethioninamine + Putrescine <=> 5'-Methylthioadenosine + Spermidine (R01920, EC 2.5.1.16). Catalysed by spermidine synthase: BSQ33_19820.
sn-Glycerol 3-phosphate <=> Glycerone phosphate. sn-Glycerol 3-phosphate + NAD+ <=> Glycerone phosphate + NADH + H+ (R00842, EC 1.1.1.94). Catalysed by glycerol-3-phosphate dehydrogenase (NAD(P)+): BSQ33_10255.
sn-Glycerol 3-phosphate <=> Glycerone phosphate. sn-Glycerol 3-phosphate + NADP+ <=> Glycerone phosphate + NADPH + H+ (R00844, EC 1.1.1.94). Catalysed by glycerol-3-phosphate dehydrogenase (NAD(P)+): BSQ33_10255.
sn-Glycerol 3-phosphate <=> Glycerone phosphate. sn-Glycerol 3-phosphate + FAD <=> Glycerone phosphate + FADH2 (R00848, EC 1.1.5.3). Catalysed by glycerol-3-phosphate dehydrogenase: BSQ33_14355, BSQ33_20020; glycerol-3-phosphate dehydrogenase subunit B: BSQ33_20015; glycerol-3-phosphate dehydrogenase subunit C: BSQ33_20010.
sn-Glycerol 3-phosphate <=> 1-Acyl-sn-glycerol 3-phosphate. sn-Glycerol 3-phosphate + Acyl-CoA <=> 1-Acyl-sn-glycerol 3-phosphate + CoA (R00851, EC 2.3.1.15). Catalysed by glycerol-3-phosphate O-acyltransferase: BSQ33_08075.
sn-Glycerol 3-phosphate <=> 1-Acyl-sn-glycerol 3-phosphate. Acyl phosphate + sn-Glycerol 3-phosphate <=> 1-Acyl-sn-glycerol 3-phosphate + Orthophosphate (R12241, EC 2.3.1.275). Catalysed by acyl phosphate:glycerol-3-phosphate acyltransferase: BSQ33_05735.
D-Ribulose 5-phosphate <=> D-Xylulose 5-phosphate (R01529, EC 5.1.3.1). Catalysed by ribulose-phosphate 3-epimerase: BSQ33_10365.
2-Polyprenyl-6-methoxyphenol <=> 2-Polyprenyl-6-methoxy-1,4-benzoquinone. 2-Polyprenyl-6-methoxyphenol + Oxygen <=> 2-Polyprenyl-6-methoxy-1,4-benzoquinone + H2O (R08773, EC 1.14.13.-). Catalysed by 2-octaprenyl-6-methoxyphenol hydroxylase: BSQ33_11265.
2-Polyprenyl-6-methoxy-1,4-benzoquinone <=> 2-Polyprenyl-3-methyl-6-methoxy-1,4-benzoquinone. 2-Polyprenyl-6-methoxy-1,4-benzoquinone + S-Adenosyl-L-methionine <=> 2-Polyprenyl-3-methyl-6-methoxy-1,4-benzoquinone + S-Adenosyl-L-homocysteine (R08774). Catalysed by demethylmenaquinone methyltransferase / 2-methoxy-6-polyprenyl-1,4-benzoquinol methylase: BSQ33_08340.
2-Polyprenyl-3-methyl-6-methoxy-1,4-benzoquinone <=> 2-Polyprenyl-3-methyl-5-hydroxy-6-methoxy-1,4-benzoquinone. 2-Polyprenyl-3-methyl-6-methoxy-1,4-benzoquinone + Reduced acceptor + Oxygen <=> 2-Polyprenyl-3-methyl-5-hydroxy-6-methoxy-1,4-benzoquinone + Acceptor + H2O (R08775, EC 1.14.13.-). Catalysed by 3-demethoxyubiquinol 3-hydroxylase: ubiF.
D-Fructose 6-phosphate <=> D-Fructose 1,6-bisphosphate. ATP + D-Fructose 6-phosphate <=> ADP + D-Fructose 1,6-bisphosphate (R00756, EC 2.7.1.11). Catalysed by 6-phosphofructokinase 1: BSQ33_10085, BSQ33_13160.
D-Fructose 1,6-bisphosphate <=> Glycerone phosphate + D-Glyceraldehyde 3-phosphate (R01068, EC 4.1.2.13). Catalysed by fructose-bisphosphate aldolase, class II: BSQ33_06140, BSQ33_13145.
D-Glyceraldehyde 3-phosphate <=> Glycerone phosphate (R01015, EC 5.3.1.1). Catalysed by triosephosphate isomerase (TIM): BSQ33_10175.
D-Glyceraldehyde 3-phosphate <=> 3-Phospho-D-glyceroyl phosphate. D-Glyceraldehyde 3-phosphate + Orthophosphate + NAD+ <=> 3-Phospho-D-glyceroyl phosphate + NADH + H+ (R01061, EC 1.2.1.12). Catalysed by glyceraldehyde 3-phosphate dehydrogenase (phosphorylating): BSQ33_14520, BSQ33_17495.
D-Glyceraldehyde 3-phosphate + D-Fructose 6-phosphate <=> D-Erythrose 4-phosphate + D-Xylulose 5-phosphate. D-Fructose 6-phosphate + D-Glyceraldehyde 3-phosphate <=> D-Erythrose 4-phosphate + D-Xylulose 5-phosphate (R01067, EC 2.2.1.1). Catalysed by transketolase: BSQ33_06155, BSQ33_17585.
D-Glyceraldehyde 3-phosphate + Sedoheptulose 7-phosphate <=> D-Xylulose 5-phosphate + D-Ribose 5-phosphate. Sedoheptulose 7-phosphate + D-Glyceraldehyde 3-phosphate <=> D-Ribose 5-phosphate + D-Xylulose 5-phosphate (R01641, EC 2.2.1.1). Catalysed by transketolase: BSQ33_06155, BSQ33_17585.
D-Ribose 5-phosphate <=> 5-Phospho-alpha-D-ribose 1-diphosphate. ATP + D-Ribose 5-phosphate <=> AMP + 5-Phospho-alpha-D-ribose 1-diphosphate (R01049, EC 2.7.6.1). Catalysed by ribose-phosphate pyrophosphokinase: BSQ33_04340.
D-Ribose 5-phosphate <=> D-Ribulose 5-phosphate (R01056, EC 5.3.1.6). Catalysed by ribose 5-phosphate isomerase A: BSQ33_11240.
D-Glyceraldehyde 3-phosphate + Sedoheptulose 7-phosphate <=> D-Erythrose 4-phosphate + D-Fructose 6-phosphate. Sedoheptulose 7-phosphate + D-Glyceraldehyde 3-phosphate <=> D-Erythrose 4-phosphate + D-Fructose 6-phosphate (R08575, EC 2.2.1.2). Catalysed by transaldolase: BSQ33_17580.
D-Fructose 6-phosphate <=> D-Fructose 1,6-bisphosphate. D-Fructose 1,6-bisphosphate + H2O <=> D-Fructose 6-phosphate + Orthophosphate (R00762, EC 3.1.3.11). Catalysed by fructose-1,6-bisphosphatase II: BSQ33_10090; fructose-1,6-bisphosphatase I: BSQ33_10825.
L-2-Aminoadipate <=> 2-Oxoadipate. L-2-Aminoadipate + 2-Oxoglutarate <=> 2-Oxoadipate + L-Glutamate (R01939, EC 2.6.1.39). Catalysed by 2-aminoadipate transaminase: BSQ33_03130.
2-Oxoadipate <=> Glutaryl-CoA. 2-Oxoadipate + CoA + NAD+ <=> Glutaryl-CoA + CO2 + NADH + H+ (R01933, EC 1.2.1.-). Catalysed by dihydrolipoyl dehydrogenase: BSQ33_11580; 2-oxoglutarate dehydrogenase E2 component (dihydrolipoamide succinyltransferase): BSQ33_03910.
Indole <=> L-Tryptophan. L-Serine + Indole <=> L-Tryptophan + H2O (R00674, EC 4.2.1.20). Catalysed by tryptophan synthase alpha chain: BSQ33_15755; tryptophan synthase beta chain: BSQ33_15760.
Urea <=> Urea-1-carboxylate. ATP + Urea + HCO3- <=> ADP + Orthophosphate + Urea-1-carboxylate (R00774, EC 6.3.4.6). Catalysed by urea/guanidine carboxylase: BSQ33_08980, BSQ33_20570.
Urea-1-carboxylate <=> CO2. Urea-1-carboxylate + H2O <=> 2 CO2 + 2 Ammonia (R00005, EC 3.5.1.54). Catalysed by allophanate hydrolase: BSQ33_08975.
Agmatine <=> N-Carbamoylputrescine. Agmatine + H2O <=> N-Carbamoylputrescine + Ammonia (R01416, EC 3.5.3.12). Catalysed by agmatine deiminase: BSQ33_19085.
Prephenate <=> 3-(4-Hydroxyphenyl)pyruvate. Prephenate + NAD+ <=> 3-(4-Hydroxyphenyl)pyruvate + CO2 + NADH + H+ (R01728, EC 1.3.1.12). Catalysed by chorismate mutase / prephenate dehydrogenase: tyrA.
Isocitrate <=> Oxalosuccinate. Isocitrate + NADP+ <=> Oxalosuccinate + NADPH + H+ (R01899, EC 1.1.1.42). Catalysed by isocitrate dehydrogenase: BSQ33_02605.
Oxalosuccinate <=> 2-Oxoglutarate. Oxalosuccinate <=> 2-Oxoglutarate + CO2 (R00268, EC 1.1.1.42). Catalysed by isocitrate dehydrogenase: BSQ33_02605.
(S)-Malate <=> Fumarate. (S)-Malate <=> Fumarate + H2O (R01082, EC 4.2.1.2). Catalysed by fumarate hydratase, class I: BSQ33_01525; fumarate hydratase, class II: aspA (BSQ33_12235).
D-Glucose 1-phosphate <=> alpha-D-Glucose 6-phosphate (R00959, EC 5.4.2.2). Catalysed by phosphoglucomutase: BSQ33_03965.
alpha-D-Glucose 6-phosphate <=> beta-D-Glucose 6-phosphate (R02739, EC 5.1.3.15, 5.3.1.9). Catalysed by glucose-6-phosphate 1-epimerase: BSQ33_14515; glucose-6-phosphate isomerase: BSQ33_07000.
beta-D-Glucose 6-phosphate <=> D-Glucono-1,5-lactone 6-phosphate. beta-D-Glucose 6-phosphate + NADP+ <=> D-Glucono-1,5-lactone 6-phosphate + NADPH + H+ (R02736, EC 1.1.1.363, 1.1.1.49). Catalysed by glucose-6-phosphate 1-dehydrogenase: BSQ33_16380.
D-Glucono-1,5-lactone 6-phosphate <=> 6-Phospho-D-gluconate. D-Glucono-1,5-lactone 6-phosphate + H2O <=> 6-Phospho-D-gluconate (R02035, EC 3.1.1.31). Catalysed by 6-phosphogluconolactonase: BSQ33_16375.
6-Phospho-D-gluconate <=> D-Ribulose 5-phosphate. 6-Phospho-D-gluconate + NADP+ <=> D-Ribulose 5-phosphate + CO2 + NADPH + H+ (R01528, EC 1.1.1.44). Catalysed by 6-phosphogluconate dehydrogenase: BSQ33_16370.
6-Phospho-D-gluconate <=> D-Ribulose 5-phosphate. 6-Phospho-D-gluconate + NAD+ <=> D-Ribulose 5-phosphate + CO2 + NADH + H+ (R10221, EC 1.1.1.343). Catalysed by 6-phosphogluconate dehydrogenase: BSQ33_16370.
beta-D-Glucose 6-phosphate <=> D-Glucono-1,5-lactone 6-phosphate. beta-D-Glucose 6-phosphate + NAD+ <=> D-Glucono-1,5-lactone 6-phosphate + NADH + H+ (R10907, EC 1.1.1.363). Catalysed by glucose-6-phosphate 1-dehydrogenase: BSQ33_16380.
alpha-D-Glucose 6-phosphate <=> beta-D-Fructose 6-phosphate (R02740, EC 5.3.1.9). Catalysed by glucose-6-phosphate isomerase: BSQ33_07000.
alpha-D-Glucose 6-phosphate <=> D-Fructose 6-phosphate (R13199, EC 5.3.1.9). Catalysed by glucose-6-phosphate isomerase: BSQ33_07000.
D-Glucose 1-phosphate <=> D-Glucose 6-phosphate (R08639, EC 5.4.2.2). Catalysed by phosphoglucomutase: BSQ33_03965.
D-Glucose 6-phosphate <=> D-Glucose. ATP + D-Glucose <=> ADP + D-Glucose 6-phosphate (R00299, EC 2.7.1.2). Catalysed by glucokinase: BSQ33_01985.
D-Glucono-1,5-lactone <=> D-Gluconic acid. D-Glucono-1,5-lactone + H2O <=> D-Gluconic acid (R01519, EC 3.1.1.17). Catalysed by gluconolactonase: BSQ33_11670.
D-Gluconic acid <=> 6-Phospho-D-gluconate. ATP + D-Gluconic acid <=> ADP + 6-Phospho-D-gluconate (R01737, EC 2.7.1.12). Catalysed by gluconokinase: idnK (BSQ33_21380).
D-Glucose 6-phosphate <=> D-Fructose 6-phosphate (R00771, EC 5.3.1.9). Catalysed by glucose-6-phosphate isomerase: BSQ33_07000.
1D-myo-Inositol 3-phosphate <=> myo-Inositol. 1D-myo-Inositol 3-phosphate + H2O <=> myo-Inositol + Orthophosphate (R01187, EC 3.1.3.25). Catalysed by myo-inositol-1(or 4)-monophosphatase: BSQ33_12555.
Starch <=> D-Glucose 1-phosphate. Starch + Orthophosphate <=> Amylose + D-Glucose 1-phosphate (R02111, EC 2.4.1.1). Catalysed by glycogen phosphorylase: BSQ33_02095, BSQ33_20420; 4-alpha-glucanotransferase: BSQ33_02090, BSQ33_20425.
Starch <=> Maltose + Dextrin. Starch <=> Dextrin + Maltose (R02112, EC 3.2.1.1). Catalysed by alpha-amylase: BSQ33_18910.
Maltodextrin <=> Maltose. Maltodextrin + H2O <=> Maltose (R11262, EC 3.2.1.1). Catalysed by alpha-amylase: BSQ33_18910.
L-Homoserine <=> O-Succinyl-L-homoserine. Succinyl-CoA + L-Homoserine <=> CoA + O-Succinyl-L-homoserine (R01777, EC 2.3.1.46). Catalysed by homoserine O-succinyltransferase/O-acetyltransferase: BSQ33_02150.
O-Succinyl-L-homoserine <=> Succinate + L-Cystathionine. O-Succinyl-L-homoserine + L-Cysteine <=> L-Cystathionine + Succinate (R03260, EC 2.5.1.48). Catalysed by cystathionine gamma-synthase: BSQ33_10110.
Succinate <=> Succinyl-CoA. ATP + Succinate + CoA <=> ADP + Orthophosphate + Succinyl-CoA (R00405, EC 6.2.1.5). Catalysed by succinyl-CoA synthetase alpha subunit: BSQ33_03900; succinyl-CoA synthetase beta subunit: BSQ33_03905.
Succinate <=> Fumarate. Quinone + Succinate <=> Hydroquinone + Fumarate (R02164, EC 1.3.5.1). Catalysed by succinate dehydrogenase flavoprotein subunit: BSQ33_03925; succinate dehydrogenase iron-sulfur subunit: sdhB (BSQ33_03920); succinate dehydrogenase cytochrome b subunit: BSQ33_03935; succinate dehydrogenase membrane anchor subunit: BSQ33_03930; succinate dehydrogenase flavoprotein subunit: BSQ33_10235, BSQ33_14395; succinate dehydrogenase iron-sulfur subunit: BSQ33_10230, BSQ33_14390; succinate dehydrogenase subunit C: BSQ33_10225, BSQ33_14385; succinate dehydrogenase subunit D: BSQ33_10220, BSQ33_14380.
L-Threonine <=> 2-Oxobutanoate. L-Threonine <=> 2-Oxobutanoate + Ammonia (R00996, EC 4.3.1.19). Catalysed by threonine dehydratase: BSQ33_09055.
Fe-coproporphyrin III <=> Coproporphyrin III. Fe-coproporphyrin III + 2 H+ <=> Coproporphyrin III + Fe2+ (R11329, EC 4.99.1.9). Catalysed by protoporphyrin/coproporphyrin ferrochelatase: BSQ33_13780.
Aminofructose 6-phosphate <=> Iminoerythrose 4-phosphate. Aminofructose 6-phosphate + D-Ribose 5-phosphate <=> Iminoerythrose 4-phosphate + Sedoheptulose 7-phosphate (R06590, EC 2.2.1.1). Catalysed by transketolase: BSQ33_06155, BSQ33_17585.
AMP <=> ADP. ATP + AMP <=> 2 ADP (R00127, EC 2.7.4.3). Catalysed by adenylate kinase: BSQ33_13775.
IMP <=> 1-(5'-Phosphoribosyl)-5-formamido-4-imidazolecarboxamide. IMP + H2O <=> 1-(5'-Phosphoribosyl)-5-formamido-4-imidazolecarboxamide (R01127, EC 3.5.4.10). Catalysed by phosphoribosylaminoimidazolecarboxamide formyltransferase / IMP cyclohydrolase: BSQ33_07530.
IMP <=> Xanthosine 5'-phosphate. IMP + NAD+ + H2O <=> Xanthosine 5'-phosphate + NADH + H+ (R01130, EC 1.1.1.205). Catalysed by IMP dehydrogenase: BSQ33_12660.
Xanthosine 5'-phosphate <=> Xanthine. Xanthosine 5'-phosphate + Diphosphate <=> Xanthine + 5-Phospho-alpha-D-ribose 1-diphosphate (R02142, EC 2.4.2.22, 2.4.2.8). Catalysed by hypoxanthine phosphoribosyltransferase: BSQ33_11590; xanthine phosphoribosyltransferase: BSQ33_04845.
Xanthosine 5'-phosphate <=> Xanthosine. Xanthosine 5'-phosphate + H2O <=> Xanthosine + Orthophosphate (R02719, EC 3.1.3.5). Catalysed by 5'-nucleotidase: BSQ33_17460, BSQ33_21235; 5'/3'-nucleotidase: BSQ33_05695; 5'-nucleotidase / UDP-sugar diphosphatase: ushA (BSQ33_04295).
Xanthosine <=> Xanthine. Xanthosine + Orthophosphate <=> Xanthine + alpha-D-Ribose 1-phosphate (R02297, EC 2.4.2.1). Catalysed by purine-nucleoside phosphorylase: BSQ33_05085.
L-Asparagine <=> L-Aspartate. L-Asparagine + H2O <=> L-Aspartate + Ammonia (R00485, EC 3.5.1.1). Catalysed by L-asparaginase: BSQ33_03625, BSQ33_14540, BSQ33_20865; L-asparaginase / beta-aspartyl-peptidase: BSQ33_03595, BSQ33_10550.
Sulfate <=> Adenylyl sulfate. ATP + Sulfate <=> Diphosphate + Adenylyl sulfate (R00529, EC 2.7.7.4). Catalysed by sulfate adenylyltransferase subunit 1: BSQ33_10750; sulfate adenylyltransferase subunit 2: BSQ33_10745.
L-Asparagine <=> L-Aspartate. ATP + L-Aspartate + L-Glutamine + H2O <=> AMP + Diphosphate + L-Asparagine + L-Glutamate (R00578, EC 6.3.5.4). Catalysed by asparagine synthase (glutamine-hydrolysing): asnB (BSQ33_13790).
N-Acetylornithine <=> L-Ornithine. N-Acetylornithine + H2O <=> Acetate + L-Ornithine (R00669, EC 3.5.1.16). Catalysed by acetylornithine deacetylase: BSQ33_10275.
Ethanol <=> Acetaldehyde. Ethanol + NADP+ <=> Acetaldehyde + NADPH + H+ (R00746, EC 1.1.1.2). Catalysed by alcohol dehydrogenase (NADP+): BSQ33_16415.
Ethanol <=> Acetaldehyde. Ethanol + NAD+ <=> Acetaldehyde + NADH + H+ (R00754, EC 1.1.1.1). Catalysed by S-(hydroxymethyl)glutathione dehydrogenase / alcohol dehydrogenase: BSQ33_13325; acetaldehyde dehydrogenase / alcohol dehydrogenase: BSQ33_14160.
5-Phosphoribosylamine <=> 5-Phospho-alpha-D-ribose 1-diphosphate. 5-Phosphoribosylamine + Diphosphate + L-Glutamate <=> L-Glutamine + 5-Phospho-alpha-D-ribose 1-diphosphate + H2O (R01072, EC 2.4.2.14). Catalysed by amidophosphoribosyltransferase: BSQ33_13835.
L-Leucine <=> 4-Methyl-2-oxopentanoate. L-Leucine + 2-Oxoglutarate <=> 4-Methyl-2-oxopentanoate + L-Glutamate (R01090, EC 2.6.1.42). Catalysed by branched-chain amino acid aminotransferase: BSQ33_00370, BSQ33_09065, BSQ33_21070.
Butanoyl-CoA <=> Crotonoyl-CoA. Butanoyl-CoA + NAD+ <=> Crotonoyl-CoA + NADH + H+ (R01171, EC 1.3.1.44). Catalysed by enoyl-[acyl-carrier protein] reductase / trans-2-enoyl-CoA reductase (NAD+): BSQ33_15625, BSQ33_16640.
alpha-D-Glucose <=> beta-D-Glucose (R01602, EC 5.1.3.3). Catalysed by aldose 1-epimerase: galM (BSQ33_18435).
beta-D-Glucose <=> beta-D-Glucose 6-phosphate. ATP + beta-D-Glucose <=> ADP + beta-D-Glucose 6-phosphate (R01600, EC 2.7.1.2). Catalysed by glucokinase: BSQ33_01985.
Apo-[acyl-carrier protein] <=> Acyl-carrier protein. CoA + Apo-[acyl-carrier protein] <=> Adenosine 3',5'-bisphosphate + Acyl-carrier protein (R01625, EC 2.7.8.7). Catalysed by holo-[acyl-carrier protein] synthase: BSQ33_11355; enterobactin synthetase component D / holo-[acyl-carrier protein] synthase: BSQ33_08185.
alpha-D-Glucose <=> alpha-D-Glucose 6-phosphate. ATP + alpha-D-Glucose <=> ADP + alpha-D-Glucose 6-phosphate (R01786, EC 2.7.1.2). Catalysed by glucokinase: BSQ33_01985.
(S)-3-Hydroxybutanoyl-CoA <=> Acetoacetyl-CoA. (S)-3-Hydroxybutanoyl-CoA + NAD+ <=> Acetoacetyl-CoA + NADH + H+ (R01975, EC 1.1.1.35). Catalysed by 3-hydroxyacyl-CoA dehydrogenase / enoyl-CoA hydratase / 3-hydroxybutyryl-CoA epimerase: BSQ33_14030; 3-hydroxyacyl-CoA dehydrogenase / enoyl-CoA hydratase / 3-hydroxybutyryl-CoA epimerase / enoyl-CoA isomerase: BSQ33_08730.
N-Acetylornithine <=> N-Acetyl-L-glutamate 5-semialdehyde. N-Acetylornithine + 2-Oxoglutarate <=> N-Acetyl-L-glutamate 5-semialdehyde + L-Glutamate (R02283, EC 2.6.1.11). Catalysed by acetylornithine/N-succinyldiaminopimelate aminotransferase: BSQ33_10485.
Bilirubin beta-diglucuronide <=> D-Urobilinogen. Bilirubin beta-diglucuronide + 2 H2O + 3 Reduced acceptor <=> D-Urobilinogen + 2 D-Glucuronate + 3 Acceptor (R04979, EC 3.2.1.31). Catalysed by beta-glucuronidase: BSQ33_15955.
Prunasin <=> Mandelonitrile. Prunasin + H2O <=> Mandelonitrile + D-Glucose (R02558, EC 3.2.1.21). Catalysed by beta-glucosidase: BSQ33_18760; beta-glucosidase: BSQ33_16580.
Prunasin <=> Amygdalin. Prunasin + D-Glucose <=> Amygdalin + H2O (R02985, EC 3.2.1.21). Catalysed by beta-glucosidase: BSQ33_18760; beta-glucosidase: BSQ33_16580.
(S)-3-Hydroxybutanoyl-CoA <=> Crotonoyl-CoA. (S)-3-Hydroxybutanoyl-CoA <=> Crotonoyl-CoA + H2O (R03026, EC 4.2.1.17). Catalysed by 3-hydroxyacyl-CoA dehydrogenase / enoyl-CoA hydratase / 3-hydroxybutyryl-CoA epimerase: BSQ33_14030; 3-hydroxyacyl-CoA dehydrogenase / enoyl-CoA hydratase / 3-hydroxybutyryl-CoA epimerase / enoyl-CoA isomerase: BSQ33_08730.
(S,S)-Butane-2,3-diol <=> (S)-Acetoin. (S,S)-Butane-2,3-diol + NAD+ <=> (S)-Acetoin + NADH + H+ (R03707, EC 1.1.1.76). Catalysed by meso-butanediol dehydrogenase / (S,S)-butanediol dehydrogenase / diacetyl reductase: BSQ33_13900.
5-Phosphoribosylamine <=> 5'-Phosphoribosylglycinamide. ATP + 5-Phosphoribosylamine + Glycine <=> ADP + Orthophosphate + 5'-Phosphoribosylglycinamide (R04144, EC 6.3.4.13). Catalysed by phosphoribosylamine---glycine ligase: BSQ33_07535.
5'-Phosphoribosylglycinamide <=> 5'-Phosphoribosyl-N-formylglycinamide. 10-Formyltetrahydrofolate + 5'-Phosphoribosylglycinamide <=> Tetrahydrofolate + 5'-Phosphoribosyl-N-formylglycinamide (R04325, EC 2.1.2.2). Catalysed by phosphoribosylglycinamide formyltransferase 1: BSQ33_04615.
5'-Phosphoribosyl-N-formylglycinamide <=> 2-(Formamido)-N1-(5'-phosphoribosyl)acetamidine. ATP + 5'-Phosphoribosyl-N-formylglycinamide + L-Glutamine + H2O <=> ADP + Orthophosphate + 2-(Formamido)-N1-(5'-phosphoribosyl)acetamidine + L-Glutamate (R04463, EC 6.3.5.3). Catalysed by phosphoribosylformylglycinamidine synthase: BSQ33_13345.
2-(Formamido)-N1-(5'-phosphoribosyl)acetamidine <=> Aminoimidazole ribotide. ATP + 2-(Formamido)-N1-(5'-phosphoribosyl)acetamidine <=> ADP + Orthophosphate + Aminoimidazole ribotide (R04208, EC 6.3.3.1). Catalysed by phosphoribosylformylglycinamidine cyclo-ligase: BSQ33_04610.
Aminoimidazole ribotide <=> 5-Carboxyamino-1-(5-phospho-D-ribosyl)imidazole. ATP + Aminoimidazole ribotide + HCO3- <=> ADP + Orthophosphate + 5-Carboxyamino-1-(5-phospho-D-ribosyl)imidazole (R07404, EC 6.3.4.18). Catalysed by 5-(carboxyamino)imidazole ribonucleotide synthase: BSQ33_09160.
5-Carboxyamino-1-(5-phospho-D-ribosyl)imidazole <=> 1-(5-Phospho-D-ribosyl)-5-amino-4-imidazolecarboxylate (R07405, EC 5.4.99.18). Catalysed by 5-(carboxyamino)imidazole ribonucleotide mutase: BSQ33_09165.
1-(5-Phospho-D-ribosyl)-5-amino-4-imidazolecarboxylate <=> 1-(5'-Phosphoribosyl)-5-amino-4-(N-succinocarboxamide)-imidazole. ATP + 1-(5-Phospho-D-ribosyl)-5-amino-4-imidazolecarboxylate + L-Aspartate <=> ADP + Orthophosphate + 1-(5'-Phosphoribosyl)-5-amino-4-(N-succinocarboxamide)-imidazole (R04591, EC 6.3.2.6). Catalysed by phosphoribosylaminoimidazole-succinocarboxamide synthase: BSQ33_00085.
1-(5'-Phosphoribosyl)-5-amino-4-(N-succinocarboxamide)-imidazole <=> 1-(5'-Phosphoribosyl)-5-amino-4-imidazolecarboxamide. 1-(5'-Phosphoribosyl)-5-amino-4-(N-succinocarboxamide)-imidazole <=> Fumarate + 1-(5'-Phosphoribosyl)-5-amino-4-imidazolecarboxamide (R04559, EC 4.3.2.2). Catalysed by adenylosuccinate lyase: BSQ33_02680.
1-(5'-Phosphoribosyl)-5-amino-4-imidazolecarboxamide <=> 1-(5'-Phosphoribosyl)-5-formamido-4-imidazolecarboxamide. 10-Formyltetrahydrofolate + 1-(5'-Phosphoribosyl)-5-amino-4-imidazolecarboxamide <=> Tetrahydrofolate + 1-(5'-Phosphoribosyl)-5-formamido-4-imidazolecarboxamide (R04560, EC 2.1.2.3). Catalysed by phosphoribosylaminoimidazolecarboxamide formyltransferase / IMP cyclohydrolase: BSQ33_07530.
5'-Phosphoribosylglycinamide <=> 5'-Phosphoribosyl-N-formylglycinamide. Formate + ATP + 5'-Phosphoribosylglycinamide <=> ADP + Orthophosphate + 5'-Phosphoribosyl-N-formylglycinamide (R06974, EC 6.3.1.21). Catalysed by phosphoribosylglycinamide formyltransferase 2: BSQ33_02380.
(2S,3S)-3-Hydroxy-2-methylbutanoyl-CoA <=> 2-Methylacetoacetyl-CoA. (2S,3S)-3-Hydroxy-2-methylbutanoyl-CoA + NAD+ <=> 2-Methylacetoacetyl-CoA + NADH + H+ (R04203, EC 1.1.1.35). Catalysed by 3-hydroxyacyl-CoA dehydrogenase / enoyl-CoA hydratase / 3-hydroxybutyryl-CoA epimerase: BSQ33_14030; 3-hydroxyacyl-CoA dehydrogenase / enoyl-CoA hydratase / 3-hydroxybutyryl-CoA epimerase / enoyl-CoA isomerase: BSQ33_08730.
(2S,3S)-3-Hydroxy-2-methylbutanoyl-CoA <=> 2-Methylbut-2-enoyl-CoA. (2S,3S)-3-Hydroxy-2-methylbutanoyl-CoA <=> 2-Methylbut-2-enoyl-CoA + H2O (R04204, EC 4.2.1.17). Catalysed by 3-hydroxyacyl-CoA dehydrogenase / enoyl-CoA hydratase / 3-hydroxybutyryl-CoA epimerase: BSQ33_14030; 3-hydroxyacyl-CoA dehydrogenase / enoyl-CoA hydratase / 3-hydroxybutyryl-CoA epimerase / enoyl-CoA isomerase: BSQ33_08730.
2-Octaprenyl-6-methoxy-1,4-benzoquinone <=> 2-Octaprenyl-3-methyl-6-methoxy-1,4-benzoquinone. 2-Octaprenyl-6-methoxy-1,4-benzoquinone + S-Adenosyl-L-methionine <=> 2-Octaprenyl-3-methyl-6-methoxy-1,4-benzoquinone + S-Adenosyl-L-homocysteine (R04990). Catalysed by demethylmenaquinone methyltransferase / 2-methoxy-6-polyprenyl-1,4-benzoquinol methylase: BSQ33_08340.
2-Octaprenyl-3-methyl-5-hydroxy-6-methoxy-1,4-benzoquinone <=> Ubiquinone-8. 2-Octaprenyl-3-methyl-5-hydroxy-6-methoxy-1,4-benzoquinone + S-Adenosyl-L-methionine <=> Ubiquinone-8 + S-Adenosyl-L-homocysteine (R05614, EC 2.1.1.64). Catalysed by 2-polyprenyl-6-hydroxyphenyl methylase / 3-demethylubiquinone-9 3-methyltransferase: BSQ33_00545.
meso-2,3-Butanediol <=> (R)-Acetoin. meso-2,3-Butanediol + NAD+ <=> (R)-Acetoin + NADH + H+ (R10505, EC 1.1.1.-). Catalysed by meso-butanediol dehydrogenase / (S,S)-butanediol dehydrogenase / diacetyl reductase: BSQ33_13900.
Links Sinigrin and Sinigrin-6-phosphate. Sinigrin + Protein N(pi)-phospho-L-histidine <=> Sinigrin-6-phosphate + Protein histidine (R13791, EC 2.7.1.-). Catalysed by beta-glucoside PTS system EIICBA component: BSQ33_06020, BSQ33_11010, BSQ33_13100, BSQ33_15910, BSQ33_15915.
UDP-glucose <=> D-Glucose 1-phosphate. UTP + D-Glucose 1-phosphate <=> Diphosphate + UDP-glucose (R00289, EC 2.7.7.9). Catalysed by UTP--glucose-1-phosphate uridylyltransferase: BSQ33_06815.
D-Fructose <=> D-Fructose 6-phosphate. ATP + D-Fructose <=> ADP + D-Fructose 6-phosphate (R00760, EC 2.7.1.4). Catalysed by fructokinase: BSQ33_02885, BSQ33_20540.
Sucrose <=> D-Fructose. Sucrose + H2O <=> D-Fructose + D-Glucose (R00801, EC 3.2.1.20, 3.2.1.26). Catalysed by alpha-glucosidase: BSQ33_06575; beta-fructofuranosidase: BSQ33_02890.
Enzyme N6-(dihydrolipoyl)lysine + NAD+ <=> Enzyme N6-(lipoyl)lysine + NADH + H+ (R07618, EC 1.8.1.4). Catalysed by dihydrolipoyl dehydrogenase: BSQ33_11580.
Sinigrin-6-phosphate + H2O <=> Allyl isothiocyanate + Sulfate + D-Glucose 6-phosphate (R13792, EC 3.2.1.86). Catalysed by 6-phospho-beta-glucosidase: BSQ33_09430, BSQ33_11015, BSQ33_15925, BSQ33_16920, BSQ33_20250, BSQ33_21370.

[Other genes on the map]
BSQ33_08100: thiosulfate sulfurtransferase [K02439; EC 2.8.1.1]
BSQ33_14195: phosphate acyltransferase [K03621; EC 2.3.1.274]
BSQ33_11895: SCP2 domain-containing protein [K24843]

Name of this pathway: Biosynthesis of secondary metabolites - Vibrio gazogenes
KEGG pathway vga01110

[Modules complete in this genome]
Valine/isoleucine biosynthesis, pyruvate => valine / 2-oxobutanoate => isoleucine (M00019)
Cysteine biosynthesis, serine => cysteine (M00021)
Shikimate pathway, phosphoenolpyruvate + erythrose-4P => chorismate (M00022)
Tryptophan biosynthesis, chorismate => tryptophan (M00023)
Phenylalanine biosynthesis, chorismate => phenylpyruvate => phenylalanine (M00024)
Riboflavin biosynthesis, plants and bacteria, GTP => riboflavin/FMN/FAD (M00125)
Histidine biosynthesis, PRPP => histidine (M00026)
Glyoxylate cycle (M00012)
Menaquinone biosynthesis, chorismate (+ polyprenyl-PP) => menaquinol (M00116)
Ubiquinone biosynthesis, prokaryotes, chorismate (+ polyprenyl-PP) => ubiquinol (M00117)
Threonine biosynthesis, aspartate => homoserine => threonine (M00018)
Heme biosynthesis, plants and bacteria, glutamate => heme (M00121)
Leucine biosynthesis, 2-oxoisovalerate => 2-oxoisocaproate (M00432)
dTDP-L-Rha biosynthesis, Glc-1P => dTDP-L-Rha (M00793)
Prodigiosin biosynthesis, L-proline => prodigiosin (M00837)
Ubiquinone biosynthesis, O2-independent, prokaryotes, chorismate (+ polyprenyl-PP) => ubiquinol (M00989)
